MG1363_20190628_active_subnetwork (SystemsBioinformatics/ecmtool): Transport
Organism: Lactococcus cremoris subsp. cremoris MG1363
8 reactions and 24 genes.

- Phosphoenolpyruvate [cytosol] + D-Glucose [extracellular space] -> D Glucose 6 phosphate [cytosol] + Pyruvate [cytosol]. D glucose transport via PEPPyr PTS, encoded by (ptcC and ptcA and ptcB and ptsI and ptsH) or (ptnD and ptnC and ptnAB and ptsH). MetaNetX MNXR100237.
- L_Lysine [extracellular space] + H [extracellular space] <-> H [cytosol] + L_Lysine [cytosol]. L lysine transport inout via proton symport, encoded by llmg_2477 or lysQ. Rhea 28911, 28912; MetaNetX MNXR101266.
- L_Glutamine [extracellular space] + H2O [cytosol] + ATP [cytosol] -> Phosphate [cytosol] + L_Glutamine [cytosol] + ADP [cytosol] + H [cytosol]. L glutamine transport via ABC system (EC 3.6.3.21), encoded by (llmg_1593 and llmg_1591) or (glnP and glnQ). Rhea 29896, 29895; MetaNetX MNXR100258.
- D-Alanine [extracellular space] + H [extracellular space] <-> H [cytosol] + D_Alanine [cytosol]. D alanine transport inout via proton symport, encoded by llmg_0375 or llmg_0376. Rhea 28903, 28906; MetaNetX MNXR97135.
- 4_Aminobutanoate [cytosol] + L_Glutamate [extracellular space] <-> L_Glutamate [cytosol] + 4_Aminobutanoate [extracellular space]. 4 aminobutyrateglutamate antiport, encoded by gadC. Rhea 28921, 28920; MetaNetX MNXR100276.
- Phosphate [extracellular space] + H2O [cytosol] + ATP [cytosol] -> 2 Phosphate [cytosol] + ADP [cytosol] + H [cytosol]. phosphate transport via ABC system (EC 3.6.3.27), encoded by pstA and pstB and pstE and pstF and pstC and pstD. Rhea 24443, 24442; MetaNetX MNXR102870.
- Glycine [extracellular space] + H [extracellular space] <-> H [cytosol] + Glycine [cytosol]. glycine transport inout via proton symport, encoded by llmg_0375 or llmg_0376. Rhea 28899, 28902; MetaNetX MNXR100368.
- Ammonium [extracellular space] <-> Ammonium [cytosol]. ammonia transport via diffusion, encoded by amtB. Rhea 28750, 28749; MetaNetX MNXR101950.